dTDP-D-desosamine biosynthesis in Oribacterium sp. P6A1
Subsystem of Oribacterium_sp._P6A1_[OrispP6A1_FD]-draft (thh32/MiMiC2), a genome-scale metabolic model of Oribacterium sp. P6A1. It holds 4 reactions and 2 genes.

1. dTDPglucose 4,6-hydro-lyase, EC 4.2.1.46
   dTDPglucose => H2O + dTDP-4-oxo-6-deoxy-D-glucose  (cytosol)
   Genes: scaffold00002_163993_164976

2. dTDP-4-acetamido-4,6-dideoxy-D-glucose:2-oxoglutarate aminotransferase, EC 2.6.1.33
   H+ + 2-Oxoglutarate + CoA + dTDP-4-acetamido-4,6-dideoxy-D-glucose <=> L-Glutamate + Acetyl-CoA + dTDP-4-oxo-6-deoxy-D-glucose  (cytosol)
   Genes: scaffold00002_180499_181578

3. dTDP-4-amino-4,6-dideoxy-D-glucose:2-oxoglutarate aminotransferase, EC 2.6.1.33
   2-Oxoglutarate + dTDP-4-amino-4,6-dideoxy-D-glucose <=> L-Glutamate + dTDP-4-oxo-6-deoxy-D-glucose  (cytosol)
   Genes: scaffold00002_180499_181578

4. dTDP-4-amino-4,6-dideoxy-D-galactose:2-oxoglutarate aminotransferase, EC 2.6.1.33
   2-Oxoglutarate + dTDP-4-amino-4,6-dideoxy-D-galactose <=> L-Glutamate + dTDP-4-oxo-6-deoxy-D-glucose  (cytosol)
   Genes: scaffold00002_180499_181578

Genes: scaffold00002_163993_164976, scaffold00002_180499_181578